One subsystem of Roseibacterium-elongatum (paromita98/RECONSTRUCTION-OF-GENOME-SCALE-METABOLIC-MODEL), a genome-scale metabolic model of Roseicyclus elongatus: 5 reactions and 7 genes.

1. (S)-malate:NAD+ oxidoreductase (decarboxylating), EC 1.1.1.38
   NAD + L-Malate -> CO2 + Pyruvate + NADH  (cytosol)
   Genes: NZ_CP004372_1_1037305_1036064

2. oxaloacetate carboxy-lyase (pyruvate-forming), EC 1.1.1.40
   H+ + Oxaloacetate -> CO2 + Pyruvate  (cytosol)
   Genes: NZ_CP004372_1_3317902_3321339 or NZ_CP004372_1_1037305_1036064 or NZ_CP004372_1_3520757_3519615

3. Acetate:CoA ligase (AMP-forming), EC 6.2.1.1
   ATP + CoA + Acetate -> PPi + H+ + AMP + Acetyl-CoA  (cytosol)
   Genes: NZ_CP004372_1_2118668_2117061 or NZ_CP004372_1_3227041_3228984 or NZ_CP004372_1_3516932_3515064 or NZ_CP004372_1_549935_551833

4. ATP:acetate adenylyltransferase, EC 6.2.1.1
   ATP + Acetate -> PPi + Acetyl adenylate  (cytosol)
   Genes: NZ_CP004372_1_2118668_2117061 or NZ_CP004372_1_3227041_3228984 or NZ_CP004372_1_3516932_3515064 or NZ_CP004372_1_549935_551833

5. acetyl adenylate:CoA acetyltransferase, EC 6.2.1.1
   CoA + Acetyl adenylate -> H+ + AMP + Acetyl-CoA  (cytosol)
   Genes: NZ_CP004372_1_2118668_2117061 or NZ_CP004372_1_3227041_3228984 or NZ_CP004372_1_3516932_3515064 or NZ_CP004372_1_549935_551833

Genes: NZ_CP004372_1_1037305_1036064, NZ_CP004372_1_3317902_3321339, NZ_CP004372_1_3520757_3519615, NZ_CP004372_1_2118668_2117061, NZ_CP004372_1_3227041_3228984, NZ_CP004372_1_3516932_3515064, NZ_CP004372_1_549935_551833

Subsystem: chitin degradation to ethanol